One subsystem of AGORA2 Salmonella enterica subsp enterica serovar Newport str CVM 19567, a genome-scale metabolic model of Salmonella enterica subsp enterica serovar Newport str CVM 19567, version 2.01: 9 reactions and 10 genes.

reaction | equation | compartment | EC | gene rule | PMID
Ferrochelatase, Cytosol | Fe2+ + Protoporphyrin → 2 proton + Protoheme | cytosol | - | SEEN567_RS40750 | -
Heme O synthase | Farnesyl diphosphate + Water + Protoheme → Heme O + Diphosphate | cytosol | 2.5.1.- | SEEN567_RS40995 | -
glutamate-1-semialdehyde aminotransferase | L-Glutamate 1-semialdehyde ⇌ 5-Amino-4-oxopentanoate | cytosol | 5.4.3.8 | SEEN567_RS36225 | -
Porphobilinogen Synthase | 2 5-Amino-4-oxopentanoate → 2 Water + proton + Porphobilinogen | cytosol | 4.2.1.24 | SEEN567_RS41335 | -
Hydroxymethylbilane Synthase | Water + 4 Porphobilinogen → Hydroxymethylbilane + 4 Ammonium | cytosol | 2.5.1.61, 4.3.1.8 | SEEN567_RS32150 | -
Uroporphyrinogen-Iii Synthase | Hydroxymethylbilane → Water + Uroporphyrinogen III | cytosol | 4.2.1.75 | SEEN567_RS32155 or (SEEN567_RS41345 or WP_000107073.1) | -
Uroporphyrinogen Decarboxylase (Uroporphyrinogen Iii) | 4 proton + Uroporphyrinogen III → 4 Carbon dioxide + Coproporphyrinogen III | cytosol | 4.1.1.37 | SEEN567_RS44760 | -
Coproporphyrinogen Oxidase (O2 Required) | Coproporphyrinogen III + 2 proton + O2 → 2 Carbon dioxide + 2 Water + Protoporphyrinogen IX | cytosol | 1.3.3.3 | SEEN567_RS42780 | -
uroporphyrinogen decarboxylase (uroporphyrinogen I) | UroporphyrinogenI + 4 proton → 4 Carbon dioxide + Coproporphyrinogen I | cytosol | 4.1.1.37 | SEEN567_RS44760 | -

Subsystem: Heme synthesis